One subsystem of Phycisphaera-mikurensis (paromita98/RECONSTRUCTION-OF-GENOME-SCALE-METABOLIC-MODEL), a genome-scale metabolic model of Phycisphaera mikurensis: 4 reactions and 1 gene.

1. D-glucose-6-phosphate aldose-ketose-isomerase, EC 5.3.1.9
   D-glucose-6-phosphate <-> D-fructose-6-phosphate  (cytosol)
   Genes: NC_017080_1_3277846_3279411
   KEGG R00771; MetaNetX MNXR106678

2. beta-D-Glucose 6-phosphate ketol-isomerase, EC 5.3.1.9
   beta-D-Glucose 6-phosphate <-> D-fructose-6-phosphate  (cytosol)
   Genes: NC_017080_1_3277846_3279411

3. alpha-D-Glucose 6-phosphate ketol-isomerase, EC 5.3.1.9
   D-glucose-6-phosphate <-> beta-D-Glucose 6-phosphate  (cytosol)
   Genes: NC_017080_1_3277846_3279411

4. alpha-D-Glucose 6-phosphate ketol-isomerase, EC 5.3.1.9
   6-O-phosphonato-alpha-D-glucopyranose <-> 6-O-phosphonato-beta-D-fructofuranose  (cytosol)
   Genes: NC_017080_1_3277846_3279411

Subsystem: D-sorbitol biosynthesis I